Generated by homology with MetaCyc database (JunGeng/Microbiota-D3): mixed acid fermentation
Organism: Pseudoflavonifractor capillosus ATCC 29799
10 reactions and 14 genes.

1. fumarase;fumarate hydratase;fumarase C;fumarase A;fumarase B (FUMHYDR-RXN), EC 4.2.1.2
   (S)-malate ⇌ fumarate + H2O  (system)
   Genes: WP_006572842.1

2. formate hydrogenlyase complex (FHLMULTI-RXN)
   formate + H+ → CO2 + H2  (system)
   Genes: WP_006572047.1

3. alcohol dehydrogenase;ethanol dehydrogenase;NAD-dependent alcohol dehydrogenase;ethanol:NAD+ oxidoreductase (ALCOHOL-DEHYDROG-RXN), EC 1.1.1.1
   ethanol + NAD+ ⇌ acetaldehyde + NADH + H+  (system)
   Genes: WP_006570654.1 or WP_006572091.1

4. acetaldehyde dehydrogenase (acylating);acetaldehyde dehydrogenase (acetylating);acylating aldehyde dehydrogenase (ACETALD-DEHYDROG-RXN), EC 1.2.1.10
   acetaldehyde + CoA + NAD+ ⇌ acetyl-CoA + NADH + H+  (system)
   Genes: WP_006570654.1 or WP_006572091.1

5. citrate synthase (CITSYN-RXN), EC 2.3.3.16, 2.3.3.1
   acetyl-CoA + oxaloacetate + H2O → citrate + CoA + H+  (system)
   Genes: WP_006573590.1 or WP_006574909.1

6. pyruvate formate-lyase;pyruvate formate lyase (PYRUVFORMLY-RXN), EC 2.3.1.54
   acetyl-CoA + formate ⇌ CoA + pyruvate  (system)
   Genes: WP_006574759.1

7. phosphate acetyltransferase;phosphotransacetylase (PHOSACETYLTRANS-RXN), EC 2.3.1.8
   acetyl-CoA + phosphate ⇌ acetyl phosphate + CoA  (system)
   Genes: WP_006570651.1 or WP_006572095.1 or WP_040646133.1

8. acetate kinase (ACETATEKIN-RXN), EC 2.7.2.1
   acetate + ATP ⇌ acetyl phosphate + ADP  (system)
   Genes: WP_006572102.1 or WP_006572644.1

9. isocitrate dehydrogenase;NADP-dependent isocitrate dehydrogenase;NADP+-dependent isocitrate dehydrogenase (ISOCITDEH-RXN), EC 1.1.1.42
   NADP+ + D-threo-isocitrate ⇌ 2-oxoglutarate + CO2 + NADPH  (system)
   Genes: WP_006570619.1

10. pyruvate kinase (PEPDEPHOS-RXN), EC 2.7.1.40
   ADP + phosphoenolpyruvate + H+ → ATP + pyruvate  (system)
   Genes: WP_157196136.1

Genes: WP_006572842.1, WP_006572047.1, WP_006573590.1, WP_006574909.1, WP_006570654.1, WP_006572091.1, WP_006572102.1, WP_006572644.1, WP_006570619.1, WP_006574759.1, WP_006570651.1, WP_006572095.1, WP_040646133.1, WP_157196136.1